Metabolic pathways - Sphaerotilus microaerophilus (part 2 of 9)
KEGG pathway smio01100
Organism: Sphaerotilus microaerophilus (Prokaryotes > Bacteria > Betaproteobacteria > Sphaerotilus)
The steps and any description are KEGG's general ones. This genome's genes are matched to them by orthology.

Tetrahydrofolate biosynthesis, GTP => THF (module M00126, complete in this genome)
(12) Dihydrofolate <=> Tetrahydrofolate. Tetrahydrofolate + NAD+ <=> Dihydrofolate + NADH + H+ (R00936, EC 1.5.1.3). Catalysed by dihydrofolate reductase: CATMQ487_43300. Alternatively: Tetrahydrofolate + NADP+ <=> Dihydrofolate + NADPH + H+ (R00939, EC 1.5.1.3). Catalysed by dihydrofolate reductase: CATMQ487_43300.

Citrate cycle (TCA cycle, Krebs cycle) (module M00009, complete in this genome)
(1) Acetyl-CoA + Oxaloacetate <=> Citrate. Citrate + CoA <=> Acetyl-CoA + H2O + Oxaloacetate (R00351, EC 2.3.3.1). Catalysed by citrate synthase: gltA (CATMQ487_20240).
(2) Citrate <=> Isocitrate. Citrate <=> cis-Aconitate + H2O (R01325, EC 4.2.1.3). Catalysed by aconitate hydratase 2 / 2-methylisocitrate dehydratase: acnB (CATMQ487_20130); aconitate hydratase A / 2-methylisocitrate dehydratase: acnA (CATMQ487_21110). Then: Isocitrate <=> cis-Aconitate + H2O (R01900, EC 4.2.1.3). Catalysed by aconitate hydratase 2 / 2-methylisocitrate dehydratase: acnB; aconitate hydratase A / 2-methylisocitrate dehydratase: acnA. Alternatively: Citrate <=> Isocitrate (R01324, EC 4.2.1.3). Catalysed by aconitate hydratase 2 / 2-methylisocitrate dehydratase: acnB; aconitate hydratase A / 2-methylisocitrate dehydratase: acnA.
(3) Isocitrate <=> 2-Oxoglutarate. Isocitrate + NADP+ <=> Oxalosuccinate + NADPH + H+ (R01899, EC 1.1.1.42). Catalysed by isocitrate dehydrogenase: icd2 (CATMQ487_18090), icd (CATMQ487_21220). Then: Oxalosuccinate <=> 2-Oxoglutarate + CO2 (R00268, EC 1.1.1.42). Catalysed by isocitrate dehydrogenase: icd2, icd. Alternatively: Isocitrate + NADP+ <=> 2-Oxoglutarate + CO2 + NADPH + H+ (R00267, EC 1.1.1.42). Catalysed by isocitrate dehydrogenase: icd2, icd.
(4) 2-Oxoglutarate + Enzyme N6-(lipoyl)lysine => [Dihydrolipoyllysine-residue succinyltransferase] S-succinyldihydrolipoyllysine. 2-Oxoglutarate + Thiamin diphosphate <=> 3-Carboxy-1-hydroxypropyl-ThPP + CO2 (R00621, EC 1.2.4.2). Catalysed by 2-oxoglutarate dehydrogenase E1 component: sucA (CATMQ487_21280). Then: 3-Carboxy-1-hydroxypropyl-ThPP + Enzyme N6-(lipoyl)lysine <=> [Dihydrolipoyllysine-residue succinyltransferase] S-succinyldihydrolipoyllysine + Thiamin diphosphate (R03316, EC 1.2.4.2). Catalysed by 2-oxoglutarate dehydrogenase E1 component: sucA. Alternatively: 2-Oxoglutarate + Enzyme N6-(lipoyl)lysine <=> [Dihydrolipoyllysine-residue succinyltransferase] S-succinyldihydrolipoyllysine + CO2 (R01700, EC 1.2.4.2). Catalysed by 2-oxoglutarate dehydrogenase E1 component: sucA.
(5) [Dihydrolipoyllysine-residue succinyltransferase] S-succinyldihydrolipoyllysine => Succinyl-CoA + Enzyme N6-(dihydrolipoyl)lysine. Succinyl-CoA + Enzyme N6-(dihydrolipoyl)lysine <=> CoA + [Dihydrolipoyllysine-residue succinyltransferase] S-succinyldihydrolipoyllysine (R02570, EC 2.3.1.61). Catalysed by 2-oxoglutarate dehydrogenase E2 component (dihydrolipoamide succinyltransferase): sucB (CATMQ487_21290).
(6) Enzyme N6-(dihydrolipoyl)lysine <=> Enzyme N6-(lipoyl)lysine. Enzyme N6-(dihydrolipoyl)lysine + NAD+ <=> Enzyme N6-(lipoyl)lysine + NADH + H+ (R07618, EC 1.8.1.4). Catalysed by dihydrolipoyl dehydrogenase: odhL (CATMQ487_21300), lpdA (CATMQ487_38930).
* Alternative to steps 4-5: 2-Oxoglutarate <=> Succinyl-CoA. 2 Reduced ferredoxin + Succinyl-CoA + CO2 + 2 H+ <=> 2 Oxidized ferredoxin + 2-Oxoglutarate + CoA (R01197, EC 1.2.7.11, 1.2.7.3). Catalysed by 2-oxoglutarate/2-oxoacid ferredoxin oxidoreductase subunit alpha: CATMQ487_45440; 2-oxoglutarate/2-oxoacid ferredoxin oxidoreductase subunit beta: CATMQ487_45430.
(7) Succinyl-CoA <=> Succinate. ATP + Succinate + CoA <=> ADP + Orthophosphate + Succinyl-CoA (R00405, EC 6.2.1.5). Catalysed by succinyl-CoA synthetase alpha subunit: sucD_1 (CATMQ487_11680), sucD_2 (CATMQ487_17990); succinyl-CoA synthetase beta subunit: sucC_1 (CATMQ487_11690), sucC_2 (CATMQ487_18000).
(8) Succinate <=> Fumarate. Quinone + Succinate <=> Hydroquinone + Fumarate (R02164, EC 1.3.5.1). Catalysed by succinate dehydrogenase flavoprotein subunit: sdhA (CATMQ487_20210); succinate dehydrogenase iron-sulfur subunit: sdhB (CATMQ487_20220); succinate dehydrogenase cytochrome b subunit: sdhC (CATMQ487_20190); succinate dehydrogenase membrane anchor subunit: sdhD (CATMQ487_20200).
(9) Fumarate <=> (S)-Malate. (S)-Malate <=> Fumarate + H2O (R01082, EC 4.2.1.2). Catalysed by fumarate hydratase, class I: CATMQ487_15480; fumarate hydratase, class II: fumC (CATMQ487_21120).
(10) (S)-Malate <=> Oxaloacetate. (S)-Malate + NAD+ <=> Oxaloacetate + NADH + H+ (R00342, EC 1.1.1.37). Catalysed by malate dehydrogenase: mdh (CATMQ487_20170).

De novo purine biosynthesis, PRPP + glutamine => IMP (module M00048, complete in this genome)
(1) 5-Phospho-alpha-D-ribose 1-diphosphate + L-Glutamine <=> 5-Phosphoribosylamine. 5-Phosphoribosylamine + Diphosphate + L-Glutamate <=> L-Glutamine + 5-Phospho-alpha-D-ribose 1-diphosphate + H2O (R01072, EC 2.4.2.14). Catalysed by amidophosphoribosyltransferase: purF (CATMQ487_21900).
(2) 5-Phosphoribosylamine <=> 5'-Phosphoribosylglycinamide. ATP + 5-Phosphoribosylamine + Glycine <=> ADP + Orthophosphate + 5'-Phosphoribosylglycinamide (R04144, EC 6.3.4.13). Catalysed by phosphoribosylamine---glycine ligase: purD (CATMQ487_29010).
(3) 5'-Phosphoribosylglycinamide <=> 5'-Phosphoribosyl-N-formylglycinamide. 10-Formyltetrahydrofolate + 5'-Phosphoribosylglycinamide <=> Tetrahydrofolate + 5'-Phosphoribosyl-N-formylglycinamide (R04325, EC 2.1.2.2). Catalysed by phosphoribosylglycinamide formyltransferase 1: purN (CATMQ487_44910). Alternatively: Formate + ATP + 5'-Phosphoribosylglycinamide <=> ADP + Orthophosphate + 5'-Phosphoribosyl-N-formylglycinamide (R06974, EC 6.3.1.21). Catalysed by phosphoribosylglycinamide formyltransferase 2: purT (CATMQ487_35140).
(4) 5'-Phosphoribosyl-N-formylglycinamide <=> 2-(Formamido)-N1-(5'-phosphoribosyl)acetamidine. ATP + 5'-Phosphoribosyl-N-formylglycinamide + L-Glutamine + H2O <=> ADP + Orthophosphate + 2-(Formamido)-N1-(5'-phosphoribosyl)acetamidine + L-Glutamate (R04463, EC 6.3.5.3). Catalysed by phosphoribosylformylglycinamidine synthase: purL (CATMQ487_26220).
(5) 2-(Formamido)-N1-(5'-phosphoribosyl)acetamidine <=> Aminoimidazole ribotide. ATP + 2-(Formamido)-N1-(5'-phosphoribosyl)acetamidine <=> ADP + Orthophosphate + Aminoimidazole ribotide (R04208, EC 6.3.3.1). Catalysed by phosphoribosylformylglycinamidine cyclo-ligase: CATMQ487_33400.
(6) Aminoimidazole ribotide <=> 5-Carboxyamino-1-(5-phospho-D-ribosyl)imidazole. ATP + Aminoimidazole ribotide + HCO3- <=> ADP + Orthophosphate + 5-Carboxyamino-1-(5-phospho-D-ribosyl)imidazole (R07404, EC 6.3.4.18). Catalysed by 5-(carboxyamino)imidazole ribonucleotide synthase: purK (CATMQ487_00540).
(7) 5-Carboxyamino-1-(5-phospho-D-ribosyl)imidazole <=> 1-(5-Phospho-D-ribosyl)-5-amino-4-imidazolecarboxylate (R07405, EC 5.4.99.18). Catalysed by 5-(carboxyamino)imidazole ribonucleotide mutase: purE (CATMQ487_00530).
(8) 1-(5-Phospho-D-ribosyl)-5-amino-4-imidazolecarboxylate <=> 1-(5'-Phosphoribosyl)-5-amino-4-(N-succinocarboxamide)-imidazole. ATP + 1-(5-Phospho-D-ribosyl)-5-amino-4-imidazolecarboxylate + L-Aspartate <=> ADP + Orthophosphate + 1-(5'-Phosphoribosyl)-5-amino-4-(N-succinocarboxamide)-imidazole (R04591, EC 6.3.2.6). Catalysed by phosphoribosylaminoimidazole-succinocarboxamide synthase: purC (CATMQ487_00500).
(9) 1-(5'-Phosphoribosyl)-5-amino-4-(N-succinocarboxamide)-imidazole <=> 1-(5'-Phosphoribosyl)-5-amino-4-imidazolecarboxamide. 1-(5'-Phosphoribosyl)-5-amino-4-(N-succinocarboxamide)-imidazole <=> Fumarate + 1-(5'-Phosphoribosyl)-5-amino-4-imidazolecarboxamide (R04559, EC 4.3.2.2). Catalysed by adenylosuccinate lyase: purB (CATMQ487_05000).
(10) 1-(5'-Phosphoribosyl)-5-amino-4-imidazolecarboxamide <=> 1-(5'-Phosphoribosyl)-5-formamido-4-imidazolecarboxamide. 10-Formyltetrahydrofolate + 1-(5'-Phosphoribosyl)-5-amino-4-imidazolecarboxamide <=> Tetrahydrofolate + 1-(5'-Phosphoribosyl)-5-formamido-4-imidazolecarboxamide (R04560, EC 2.1.2.3). Catalysed by phosphoribosylaminoimidazolecarboxamide formyltransferase / IMP cyclohydrolase: purH (CATMQ487_12090).
(11) 1-(5'-Phosphoribosyl)-5-formamido-4-imidazolecarboxamide <=> IMP. IMP + H2O <=> 1-(5'-Phosphoribosyl)-5-formamido-4-imidazolecarboxamide (R01127, EC 3.5.4.10). Catalysed by phosphoribosylaminoimidazolecarboxamide formyltransferase / IMP cyclohydrolase: purH.

Valine/isoleucine biosynthesis, pyruvate => valine / 2-oxobutanoate => isoleucine (module M00019, complete in this genome)
(1) Pyruvate <=> (S)-2-Acetolactate. (S)-2-Acetolactate + CO2 <=> 2 Pyruvate (R00226, EC 2.2.1.6). Catalysed by acetolactate synthase I/II/III large subunit: ilvB (CATMQ487_20580); acetolactate synthase I/III small subunit: ilvH (CATMQ487_20590).
(2) (S)-2-Acetolactate <=> 3-Hydroxy-3-methyl-2-oxobutanoic acid (R05071, EC 1.1.1.86). Catalysed by ketol-acid reductoisomerase: ilvC (CATMQ487_20600).
(3) 3-Hydroxy-3-methyl-2-oxobutanoic acid => (R)-2,3-Dihydroxy-3-methylbutanoate. (R)-2,3-Dihydroxy-3-methylbutanoate + NADP+ <=> 3-Hydroxy-3-methyl-2-oxobutanoic acid + NADPH + H+ (R04440, EC 1.1.1.86). Catalysed by ketol-acid reductoisomerase: ilvC.
* Alternative to steps 2-3: (S)-2-Acetolactate => (R)-2,3-Dihydroxy-3-methylbutanoate. (R)-2,3-Dihydroxy-3-methylbutanoate + NADP+ <=> (S)-2-Acetolactate + NADPH + H+ (R04439, EC 1.1.1.86). Catalysed by ketol-acid reductoisomerase: ilvC.
(4) (R)-2,3-Dihydroxy-3-methylbutanoate <=> 3-Methyl-2-oxobutanoic acid. (R)-2,3-Dihydroxy-3-methylbutanoate <=> 3-Methyl-2-oxobutanoic acid + H2O (R04441, EC 4.2.1.9). Catalysed by dihydroxy-acid dehydratase: ilvD (CATMQ487_01150).
(5) 3-Methyl-2-oxobutanoic acid <=> L-Valine. L-Valine + 2-Oxoglutarate <=> 3-Methyl-2-oxobutanoic acid + L-Glutamate (R01214, EC 2.6.1.42). Catalysed by branched-chain amino acid aminotransferase: ilvE (CATMQ487_42810).
(6) New starting compound: 2-Oxobutanoate <=> (S)-2-Aceto-2-hydroxybutanoate. Pyruvate + 2-Oxobutanoate <=> (S)-2-Aceto-2-hydroxybutanoate + CO2 (R08648, EC 2.2.1.6). Catalysed by acetolactate synthase I/II/III large subunit: ilvB; acetolactate synthase I/III small subunit: ilvH.
(7) (S)-2-Aceto-2-hydroxybutanoate <=> (R)-3-Hydroxy-3-methyl-2-oxopentanoate (R05069, EC 1.1.1.86). Catalysed by ketol-acid reductoisomerase: ilvC.
(8) (R)-3-Hydroxy-3-methyl-2-oxopentanoate => (R)-2,3-Dihydroxy-3-methylpentanoate. (R)-2,3-Dihydroxy-3-methylpentanoate + NADP+ <=> (R)-3-Hydroxy-3-methyl-2-oxopentanoate + NADPH + H+ (R05068, EC 1.1.1.86). Catalysed by ketol-acid reductoisomerase: ilvC.
(9) (R)-2,3-Dihydroxy-3-methylpentanoate <=> (S)-3-Methyl-2-oxopentanoic acid. (R)-2,3-Dihydroxy-3-methylpentanoate <=> (S)-3-Methyl-2-oxopentanoic acid + H2O (R05070, EC 4.2.1.9). Catalysed by dihydroxy-acid dehydratase: ilvD.
(10) (S)-3-Methyl-2-oxopentanoic acid <=> L-Isoleucine. L-Isoleucine + 2-Oxoglutarate <=> (S)-3-Methyl-2-oxopentanoic acid + L-Glutamate (R02199, EC 2.6.1.42). Catalysed by branched-chain amino acid aminotransferase: ilvE.

Heme biosynthesis, plants and bacteria, glutamate => heme (module M00121, complete in this genome)
(1) L-Glutamate <=> L-Glutamyl-tRNA(Glu). tRNA(Glu) + L-Glutamate + ATP <=> L-Glutamyl-tRNA(Glu) + Diphosphate + AMP (R05578, EC 6.1.1.17). Catalysed by glutamyl-tRNA synthetase: gltX (CATMQ487_21910).
(2) L-Glutamyl-tRNA(Glu) <=> (S)-4-Amino-5-oxopentanoate. L-Glutamyl-tRNA(Glu) + NADPH + H+ <=> (S)-4-Amino-5-oxopentanoate + tRNA(Glu) + NADP+ (R04109, EC 1.2.1.70). Catalysed by glutamyl-tRNA reductase: hemA (CATMQ487_12580).
(3) (S)-4-Amino-5-oxopentanoate <=> 5-Aminolevulinate. 5-Aminolevulinate <=> (S)-4-Amino-5-oxopentanoate (R02272, EC 5.4.3.8). Catalysed by glutamate-1-semialdehyde 2,1-aminomutase: hemL_1 (CATMQ487_38320), CATMQ487_38630, hemL_2 (CATMQ487_51910).
(4) 5-Aminolevulinate <=> Porphobilinogen. 2 5-Aminolevulinate <=> Porphobilinogen + 2 H2O (R00036, EC 4.2.1.24). Catalysed by porphobilinogen synthase: hemB (CATMQ487_00630).
(5) Porphobilinogen <=> Hydroxymethylbilane. 4 Porphobilinogen + H2O <=> Hydroxymethylbilane + 4 Ammonia (R00084, EC 2.5.1.61). Catalysed by hydroxymethylbilane synthase: hemC (CATMQ487_44590).
(6) Hydroxymethylbilane <=> Uroporphyrinogen III. Hydroxymethylbilane <=> Uroporphyrinogen III + H2O (R03165, EC 4.2.1.75). Catalysed by uroporphyrinogen-III synthase: CATMQ487_44580; uroporphyrinogen III methyltransferase / synthase: CATMQ487_44570.
(7) Uroporphyrinogen III <=> Coproporphyrinogen III. Uroporphyrinogen III <=> Coproporphyrinogen III + 4 CO2 (R03197, EC 4.1.1.37). Catalysed by uroporphyrinogen decarboxylase: hemE (CATMQ487_49790).
(8) Coproporphyrinogen III <=> Protoporphyrinogen IX. Coproporphyrinogen III + Oxygen <=> Protoporphyrinogen IX + 2 CO2 + 2 H2O (R03220, EC 1.3.3.3). Catalysed by coproporphyrinogen III oxidase: hemF (CATMQ487_28990). Alternatively: Coproporphyrinogen III + 2 S-Adenosyl-L-methionine <=> Protoporphyrinogen IX + 2 CO2 + 2 L-Methionine + 2 5'-Deoxyadenosine (R06895, EC 1.3.98.3). Catalysed by oxygen-independent coproporphyrinogen III oxidase: hemN (CATMQ487_21240).
(9) Protoporphyrinogen IX <=> Protoporphyrin. Protoporphyrinogen IX + 3 Acceptor <=> Protoporphyrin + 3 Reduced acceptor (R12605, EC 1.3.99.-). Catalysed by protoporphyrinogen IX oxidase: CATMQ487_03070.
(10) Protoporphyrin <=> Heme. Protoporphyrin + Fe2+ <=> Heme + 2 H+ (R00310, EC 4.98.1.1). Catalysed by protoporphyrin/coproporphyrin ferrochelatase: hemH (CATMQ487_22420).

Histidine biosynthesis, PRPP => histidine (module M00026, complete in this genome)
(1) 5-Phospho-alpha-D-ribose 1-diphosphate <=> 1-(5-Phospho-D-ribosyl)-ATP. 1-(5-Phospho-D-ribosyl)-ATP + Diphosphate <=> ATP + 5-Phospho-alpha-D-ribose 1-diphosphate (R01071, EC 2.4.2.17). Catalysed by ATP phosphoribosyltransferase: hisG (CATMQ487_39530); ATP phosphoribosyltransferase regulatory subunit: hisZ (CATMQ487_36820).
(2) 1-(5-Phospho-D-ribosyl)-ATP <=> Phosphoribosyl-AMP. 1-(5-Phospho-D-ribosyl)-ATP + H2O <=> Phosphoribosyl-AMP + Diphosphate (R04035, EC 3.6.1.31). Catalysed by phosphoribosyl-ATP pyrophosphohydrolase: hisE (CATMQ487_39310).
(3) Phosphoribosyl-AMP <=> 5-(5-Phospho-D-ribosylaminoformimino)-1-(5-phosphoribosyl)-imidazole-4-carboxamide. Phosphoribosyl-AMP + H2O <=> 5-(5-Phospho-D-ribosylaminoformimino)-1-(5-phosphoribosyl)-imidazole-4-carboxamide (R04037, EC 3.5.4.19). Catalysed by phosphoribosyl-AMP cyclohydrolase: hisI (CATMQ487_39300).
(4) 5-(5-Phospho-D-ribosylaminoformimino)-1-(5-phosphoribosyl)-imidazole-4-carboxamide <=> N-(5'-Phospho-D-1'-ribulosylformimino)-5-amino-1-(5''-phospho-D-ribosyl)-4-imidazolecarboxamide (R04640, EC 5.3.1.16). Catalysed by phosphoribosylformimino-5-aminoimidazole carboxamide ribotide isomerase: CATMQ487_35790, hisA (CATMQ487_39480).
(5) N-(5'-Phospho-D-1'-ribulosylformimino)-5-amino-1-(5''-phospho-D-ribosyl)-4-imidazolecarboxamide <=> D-erythro-1-(Imidazol-4-yl)glycerol 3-phosphate. N-(5'-Phospho-D-1'-ribulosylformimino)-5-amino-1-(5''-phospho-D-ribosyl)-4-imidazolecarboxamide + L-Glutamine <=> D-erythro-1-(Imidazol-4-yl)glycerol 3-phosphate + 1-(5'-Phosphoribosyl)-5-amino-4-imidazolecarboxamide + L-Glutamate (R04558, EC 4.3.2.10). Catalysed by imidazole glycerol-phosphate synthase subunit HisF: hisF (CATMQ487_39470); imidazole glycerol-phosphate synthase subunit HisH: hisH (CATMQ487_39490).
(6) D-erythro-1-(Imidazol-4-yl)glycerol 3-phosphate <=> 3-(Imidazol-4-yl)-2-oxopropyl phosphate. D-erythro-1-(Imidazol-4-yl)glycerol 3-phosphate <=> 3-(Imidazol-4-yl)-2-oxopropyl phosphate + H2O (R03457, EC 4.2.1.19). Catalysed by imidazoleglycerol-phosphate dehydratase: hisB (CATMQ487_39500).
(7) 3-(Imidazol-4-yl)-2-oxopropyl phosphate <=> L-Histidinol phosphate. L-Histidinol phosphate + 2-Oxoglutarate <=> 3-(Imidazol-4-yl)-2-oxopropyl phosphate + L-Glutamate (R03243, EC 2.6.1.9). Catalysed by histidinol-phosphate aminotransferase: hisC1 (CATMQ487_03920), hisC2 (CATMQ487_39510).
(8) L-Histidinol phosphate <=> L-Histidinol. L-Histidinol phosphate + H2O <=> L-Histidinol + Orthophosphate (R03013, EC 3.1.3.15). Catalysed by histidinol-phosphatase: CATMQ487_47420.
(9) L-Histidinol <=> L-Histidinal. L-Histidinol + NAD+ <=> L-Histidinal + NADH + H+ (R03012, EC 1.1.1.23). Catalysed by histidinol dehydrogenase: hisD (CATMQ487_39520).
(10) L-Histidinal <=> L-Histidine. L-Histidinal + H2O + NAD+ <=> L-Histidine + NADH + H+ (R01163, EC 1.1.1.23). Catalysed by histidinol dehydrogenase: hisD.

Glycolysis (Embden-Meyerhof pathway), glucose => pyruvate (module M00001, complete in this genome)
(1) alpha-D-Glucose <=> alpha-D-Glucose 6-phosphate. ATP + alpha-D-Glucose <=> ADP + alpha-D-Glucose 6-phosphate (R01786, EC 2.7.1.2). Catalysed by glucokinase: glk (CATMQ487_24220).
(2) alpha-D-Glucose 6-phosphate <=> D-Fructose 6-phosphate (R13199, EC 5.3.1.9). Catalysed by glucose-6-phosphate isomerase: pgi (CATMQ487_14010).
(3) D-Fructose 6-phosphate <=> D-Fructose 1,6-bisphosphate. ATP + D-Fructose 6-phosphate <=> ADP + D-Fructose 1,6-bisphosphate (R00756, EC 2.7.1.11). Catalysed by ATP-dependent phosphofructokinase / diphosphate-dependent phosphofructokinase: pfp (CATMQ487_06200), pfkA (CATMQ487_51930).
(4) D-Fructose 1,6-bisphosphate <=> Glycerone phosphate + D-Glyceraldehyde 3-phosphate. Reaction R01068 (cbbA, fba), as in step 5 of module M00165.
(5) Glycerone phosphate <=> D-Glyceraldehyde 3-phosphate. Reaction R01015 (tpiA), as in step 4 of module M00165.
(6) D-Glyceraldehyde 3-phosphate <=> 3-Phospho-D-glyceroyl phosphate. Reaction R01061 (gapA), as in step 3 of module M00165.
(7) 3-Phospho-D-glyceroyl phosphate <=> 3-Phospho-D-glycerate. Reaction R01512 (pgk), as in step 2 of module M00165.
(8) 3-Phospho-D-glycerate <=> 2-Phospho-D-glycerate. 2-Phospho-D-glycerate <=> 3-Phospho-D-glycerate (R01518, EC 5.4.2.11, 5.4.2.12). Catalysed by 2,3-bisphosphoglycerate-independent phosphoglycerate mutase: gpmI (CATMQ487_51600); 2,3-bisphosphoglycerate-dependent phosphoglycerate mutase: gpmB_1 (CATMQ487_49190), gpmB_2 (CATMQ487_51730).
(9) 2-Phospho-D-glycerate <=> Phosphoenolpyruvate. 2-Phospho-D-glycerate <=> Phosphoenolpyruvate + H2O (R00658, EC 4.2.1.11). Catalysed by enolase 1/2/3: eno (CATMQ487_41610).
(10) Phosphoenolpyruvate <=> Pyruvate. ATP + Pyruvate <=> ADP + Phosphoenolpyruvate (R00200, EC 2.7.1.40). Catalysed by pyruvate kinase: pykA (CATMQ487_00480).

Lysine biosynthesis, succinyl-DAP pathway, aspartate => lysine (module M00016, complete in this genome)
(1) L-Aspartate <=> 4-Phospho-L-aspartate. ATP + L-Aspartate <=> ADP + 4-Phospho-L-aspartate (R00480, EC 2.7.2.4). Catalysed by aspartate kinase: CATMQ487_21760.
(2) 4-Phospho-L-aspartate <=> L-Aspartate 4-semialdehyde. L-Aspartate 4-semialdehyde + Orthophosphate + NADP+ <=> 4-Phospho-L-aspartate + NADPH + H+ (R02291, EC 1.2.1.11). Catalysed by aspartate-semialdehyde dehydrogenase: asd (CATMQ487_21800).
(3) L-Aspartate 4-semialdehyde <=> (2S,4S)-4-Hydroxy-2,3,4,5-tetrahydrodipicolinate. L-Aspartate 4-semialdehyde + Pyruvate <=> (2S,4S)-4-Hydroxy-2,3,4,5-tetrahydrodipicolinate + H2O (R10147, EC 4.3.3.7). Catalysed by 4-hydroxy-tetrahydrodipicolinate synthase: dapA (CATMQ487_23760), CATMQ487_48130.
(4) (2S,4S)-4-Hydroxy-2,3,4,5-tetrahydrodipicolinate <=> 2,3,4,5-Tetrahydrodipicolinate. 2,3,4,5-Tetrahydrodipicolinate + NAD+ + H2O <=> (2S,4S)-4-Hydroxy-2,3,4,5-tetrahydrodipicolinate + NADH + H+ (R04198, EC 1.17.1.8). Catalysed by 4-hydroxy-tetrahydrodipicolinate reductase: dapB (CATMQ487_11540). Alternatively: 2,3,4,5-Tetrahydrodipicolinate + NADP+ + H2O <=> (2S,4S)-4-Hydroxy-2,3,4,5-tetrahydrodipicolinate + NADPH + H+ (R04199, EC 1.17.1.8). Catalysed by 4-hydroxy-tetrahydrodipicolinate reductase: dapB.
(5) 2,3,4,5-Tetrahydrodipicolinate <=> N-Succinyl-2-L-amino-6-oxoheptanedioate. Succinyl-CoA + 2,3,4,5-Tetrahydrodipicolinate + H2O <=> CoA + N-Succinyl-2-L-amino-6-oxoheptanedioate (R04365, EC 2.3.1.117). Catalysed by 2,3,4,5-tetrahydropyridine-2,6-dicarboxylate N-succinyltransferase: dapD (CATMQ487_27880).
(6) N-Succinyl-2-L-amino-6-oxoheptanedioate <=> N-Succinyl-LL-2,6-diaminoheptanedioate. N-Succinyl-LL-2,6-diaminoheptanedioate + 2-Oxoglutarate <=> N-Succinyl-2-L-amino-6-oxoheptanedioate + L-Glutamate (R04475, EC 2.6.1.17). Catalysed by acetylornithine/N-succinyldiaminopimelate aminotransferase: argD (CATMQ487_44540); N-succinyldiaminopimelate aminotransferase: CATMQ487_27890.
(7) N-Succinyl-LL-2,6-diaminoheptanedioate <=> LL-2,6-Diaminoheptanedioate. N-Succinyl-LL-2,6-diaminoheptanedioate + H2O <=> Succinate + LL-2,6-Diaminoheptanedioate (R02734, EC 3.5.1.18). Catalysed by succinyl-diaminopimelate desuccinylase: dapE (CATMQ487_27860).
(8) LL-2,6-Diaminoheptanedioate <=> meso-2,6-Diaminoheptanedioate (R02735, EC 5.1.1.7). Catalysed by diaminopimelate epimerase: dapF (CATMQ487_01210).
(9) meso-2,6-Diaminoheptanedioate <=> L-Lysine. meso-2,6-Diaminoheptanedioate <=> L-Lysine + CO2 (R00451, EC 4.1.1.20). Catalysed by diaminopimelate decarboxylase: lysA (CATMQ487_09330).

Cobalamin biosynthesis, cobyrinate a,c-diamide => cobalamin (module M00122, complete in this genome)
(1) Cob(II)yrinate a,c diamide <=> Adenosyl cobyrinate a,c diamide. 2 ATP + 2 Cob(II)yrinate a,c diamide + [Reduced NADPH---hemoprotein reductase] <=> 2 Triphosphate + 2 Adenosyl cobyrinate a,c diamide + [Oxidized NADPH---hemoprotein reductase] (R12184, EC 2.5.1.17). Catalysed by cob(I)alamin adenosyltransferase: CATMQ487_41190.
(2) Adenosyl cobyrinate a,c diamide <=> Adenosyl cobyrinate hexaamide. Adenosyl cobyrinate a,c diamide + 4 L-Glutamine + 4 ATP + 4 H2O <=> Adenosyl cobyrinate hexaamide + 4 L-Glutamate + 4 Orthophosphate + 4 ADP (R05225, EC 6.3.5.10). Catalysed by adenosylcobyric acid synthase: cobQ (CATMQ487_18790).
(3) Adenosyl cobyrinate hexaamide <=> Adenosyl cobinamide. ATP + Adenosyl cobyrinate hexaamide + (R)-1-Aminopropan-2-ol <=> ADP + Orthophosphate + Adenosyl cobinamide (R07302, EC 6.3.1.10). Catalysed by adenosylcobinamide-phosphate synthase: cobD (CATMQ487_47320).
(4) Adenosyl cobinamide <=> Adenosyl cobinamide phosphate. Adenosyl cobinamide + ATP <=> Adenosyl cobinamide phosphate + ADP (R05221, EC 2.7.1.156). Catalysed by adenosylcobinamide kinase / adenosylcobinamide-phosphate guanylyltransferase: CATMQ487_18750. Alternatively: Adenosyl cobinamide + GTP <=> Adenosyl cobinamide phosphate + GDP (R06558, EC 2.7.1.156). Catalysed by adenosylcobinamide kinase / adenosylcobinamide-phosphate guanylyltransferase: CATMQ487_18750.
* Alternative to steps 3-4: Adenosyl cobyrinate hexaamide <=> Adenosyl cobinamide phosphate. Adenosyl cobyrinate hexaamide + D-1-Aminopropan-2-ol O-phosphate + ATP <=> Adenosyl cobinamide phosphate + ADP + Orthophosphate (R06529, EC 6.3.1.10). Catalysed by adenosylcobinamide-phosphate synthase: cobD.
(5) Adenosyl cobinamide phosphate <=> Adenosine-GDP-cobinamide. Adenosyl cobinamide phosphate + GTP <=> Adenosine-GDP-cobinamide + Diphosphate (R05222, EC 2.7.7.62). Catalysed by adenosylcobinamide kinase / adenosylcobinamide-phosphate guanylyltransferase: CATMQ487_18750.
(6) New starting compound: Dimethylbenzimidazole <=> N1-(5-Phospho-alpha-D-ribosyl)-5,6-dimethylbenzimidazole. Nicotinate D-ribonucleotide + Dimethylbenzimidazole <=> Nicotinate + N1-(5-Phospho-alpha-D-ribosyl)-5,6-dimethylbenzimidazole + H+ (R04148, EC 2.4.2.21). Catalysed by nicotinate-nucleotide--dimethylbenzimidazole phosphoribosyltransferase: cobT_1 (CATMQ487_13660), cobT_2 (CATMQ487_18800).
(7) N1-(5-Phospho-alpha-D-ribosyl)-5,6-dimethylbenzimidazole <=> alpha-Ribazole. N1-(5-Phospho-alpha-D-ribosyl)-5,6-dimethylbenzimidazole + H2O <=> alpha-Ribazole + Orthophosphate (R04594, EC 3.1.3.73). Catalysed by alpha-ribazole phosphatase: CATMQ487_18820.
(8) Adenosine-GDP-cobinamide + alpha-Ribazole <=> Cobamide coenzyme. Cobamide coenzyme + GMP <=> Adenosine-GDP-cobinamide + alpha-Ribazole (R05223, EC 2.7.8.26). Catalysed by adenosylcobinamide-GDP ribazoletransferase: cobS (CATMQ487_18810).

Riboflavin biosynthesis, plants and bacteria, GTP => riboflavin/FMN/FAD (module M00125, complete in this genome)
(1) GTP <=> 2,5-Diamino-6-(5-phospho-D-ribosylamino)pyrimidin-4(3H)-one. GTP + 4 H2O <=> Formate + 2,5-Diamino-6-(5-phospho-D-ribosylamino)pyrimidin-4(3H)-one + 2 Orthophosphate (R00425, EC 3.5.4.25). Catalysed by GTP cyclohydrolase II: CATMQ487_02300; 3,4-dihydroxy 2-butanone 4-phosphate synthase / GTP cyclohydrolase II: ribB (CATMQ487_40300).
(2) 2,5-Diamino-6-(5-phospho-D-ribosylamino)pyrimidin-4(3H)-one <=> 5-Amino-6-(5'-phosphoribosylamino)uracil. 2,5-Diamino-6-(5-phospho-D-ribosylamino)pyrimidin-4(3H)-one + H2O <=> 5-Amino-6-(5'-phosphoribosylamino)uracil + Ammonia (R03459, EC 3.5.4.26). Catalysed by diaminohydroxyphosphoribosylaminopyrimidine deaminase / 5-amino-6-(5-phosphoribosylamino)uracil reductase: ribD (CATMQ487_40290).
(3) 5-Amino-6-(5'-phosphoribosylamino)uracil <=> 5-Amino-6-(5'-phospho-D-ribitylamino)uracil. 5-Amino-6-(5'-phospho-D-ribitylamino)uracil + NADP+ <=> 5-Amino-6-(5'-phosphoribosylamino)uracil + NADPH + H+ (R03458, EC 1.1.1.193). Catalysed by diaminohydroxyphosphoribosylaminopyrimidine deaminase / 5-amino-6-(5-phosphoribosylamino)uracil reductase: ribD.
(4) 5-Amino-6-(5'-phospho-D-ribitylamino)uracil <=> 5-Amino-6-(1-D-ribitylamino)uracil. 5-Amino-6-(5'-phospho-D-ribitylamino)uracil + H2O <=> 5-Amino-6-(1-D-ribitylamino)uracil + Orthophosphate (R07280, EC 3.1.3.104). Catalysed by FMN hydrolase / 5-amino-6-(5-phospho-D-ribitylamino)uracil phosphatase: CATMQ487_22430.
(5) New starting compound: D-Ribulose 5-phosphate <=> L-3,4-Dihydroxybutan-2-one 4-phosphate. D-Ribulose 5-phosphate <=> L-3,4-Dihydroxybutan-2-one 4-phosphate + Formate (R07281, EC 4.1.99.12). Catalysed by 3,4-dihydroxy 2-butanone 4-phosphate synthase / GTP cyclohydrolase II: ribB.
(6) 5-Amino-6-(1-D-ribitylamino)uracil + L-3,4-Dihydroxybutan-2-one 4-phosphate <=> 6,7-Dimethyl-8-(D-ribityl)lumazine. 5-Amino-6-(1-D-ribitylamino)uracil + L-3,4-Dihydroxybutan-2-one 4-phosphate <=> 6,7-Dimethyl-8-(D-ribityl)lumazine + 2 H2O + Orthophosphate (R04457, EC 2.5.1.78). Catalysed by 6,7-dimethyl-8-ribityllumazine synthase: ribH (CATMQ487_40310).
(7) 6,7-Dimethyl-8-(D-ribityl)lumazine <=> Riboflavin. 2 6,7-Dimethyl-8-(D-ribityl)lumazine <=> Riboflavin + 5-Amino-6-(1-D-ribitylamino)uracil (R00066, EC 2.5.1.9). Catalysed by riboflavin synthase: ribE (CATMQ487_25450).
(8) Riboflavin <=> FMN. ATP + Riboflavin <=> ADP + FMN (R00549, EC 2.7.1.26). Catalysed by riboflavin kinase / FMN adenylyltransferase: CATMQ487_43800.
(9) FMN <=> FAD. ATP + FMN <=> Diphosphate + FAD (R00161, EC 2.7.7.2). Catalysed by riboflavin kinase / FMN adenylyltransferase: CATMQ487_43800.

Gluconeogenesis, oxaloacetate => fructose-6P (module M00003, complete in this genome)
(1) Oxaloacetate <=> Phosphoenolpyruvate. GTP + Oxaloacetate <=> GDP + Phosphoenolpyruvate + CO2 (R00431, EC 4.1.1.32). Catalysed by phosphoenolpyruvate carboxykinase (GTP): pckG (CATMQ487_51520). Alternatively: ITP + Oxaloacetate <=> IDP + Phosphoenolpyruvate + CO2 (R00726, EC 4.1.1.32). Catalysed by phosphoenolpyruvate carboxykinase (GTP): pckG.
(2) Phosphoenolpyruvate <=> 2-Phospho-D-glycerate. Reaction R00658 (eno), as in step 9 of module M00001.
(3) 2-Phospho-D-glycerate <=> 3-Phospho-D-glycerate. Reaction R01518 (gpmI, gpmB_1, gpmB_2), as in step 8 of module M00001.
(4) 3-Phospho-D-glycerate <=> 3-Phospho-D-glyceroyl phosphate. Reaction R01512 (pgk), as in step 2 of module M00165.
(5) 3-Phospho-D-glyceroyl phosphate <=> D-Glyceraldehyde 3-phosphate. Reaction R01061 (gapA), as in step 3 of module M00165.
(6) D-Glyceraldehyde 3-phosphate <=> Glycerone phosphate. Reaction R01015 (tpiA), as in step 4 of module M00165.
(7) Glycerone phosphate + D-Glyceraldehyde 3-phosphate <=> D-Fructose 1,6-bisphosphate. Reaction R01068 (cbbA, fba), as in step 5 of module M00165.
(8) D-Fructose 1,6-bisphosphate <=> D-Fructose 6-phosphate. Reaction R00762 (fbp_3, fbp_1), as in step 6 of module M00165.

Ubiquinone biosynthesis, O2-independent, prokaryotes, chorismate (+ polyprenyl-PP) => ubiquinol (module M00989, complete in this genome)
(1) Chorismate <=> 4-Hydroxybenzoate. 4-Hydroxybenzoate + Pyruvate <=> Chorismate (R01302, EC 4.1.3.40). Catalysed by chorismate lyase / 3-hydroxybenzoate synthase: rapK (CATMQ487_40710).
(2) 4-Hydroxybenzoate + all-trans-Polyprenyl diphosphate <=> 4-Hydroxy-3-polyprenylbenzoate. all-trans-Polyprenyl diphosphate + 4-Hydroxybenzoate <=> 4-Hydroxy-3-polyprenylbenzoate + Diphosphate (R05000, EC 2.5.1.39). Catalysed by 4-hydroxybenzoate polyprenyltransferase: ubiA (CATMQ487_39280).
(3) 4-Hydroxy-3-polyprenylbenzoate <=> 2-Polyprenylphenol. 2-Polyprenylphenol + CO2 <=> 4-Hydroxy-3-polyprenylbenzoate (R04985, EC 4.1.1.98). Catalysed by 4-hydroxy-3-polyprenylbenzoate decarboxylase: ubiD (CATMQ487_40200); flavin prenyltransferase: ubiX (CATMQ487_12530).
(4) 2-Polyprenylphenol <=> 2-Polyprenyl-6-hydroxyphenol. 2-Polyprenylphenol + Prephenate + Acceptor <=> 2-Polyprenyl-6-hydroxyphenol + Phenylpyruvate + CO2 + Reduced acceptor (R13439, EC 1.97.1.15). Catalysed by 2-(all-trans-polyprenyl)phenol 6-hydroxylase (prephenate) UbiU: CATMQ487_46030; 2-(all-trans-polyprenyl)phenol 6-hydroxylase (prephenate) UbiV: CATMQ487_46020.
(5) 2-Polyprenyl-6-hydroxyphenol <=> 2-Polyprenyl-6-methoxyphenol. 2-Polyprenyl-6-hydroxyphenol + S-Adenosyl-L-methionine <=> 2-Polyprenyl-6-methoxyphenol + S-Adenosyl-L-homocysteine (R08769, EC 2.1.1.222). Catalysed by 2-polyprenyl-6-hydroxyphenyl methylase / 3-demethylubiquinone-9 3-methyltransferase: ubiG (CATMQ487_45740).
(6) 2-Polyprenyl-6-methoxyphenol <=> 2-Methoxy-6-all-trans-polyprenyl-1,4-benzoquinol. 2-Polyprenyl-6-methoxyphenol + Prephenate + Acceptor <=> 2-Methoxy-6-all-trans-polyprenyl-1,4-benzoquinol + Phenylpyruvate + CO2 + Reduced acceptor (R13440, EC 1.97.1.15). Catalysed by 2-(all-trans-polyprenyl)phenol 6-hydroxylase (prephenate) UbiU: CATMQ487_46030; 2-(all-trans-polyprenyl)phenol 6-hydroxylase (prephenate) UbiV: CATMQ487_46020.
